# Nitrotoluene degradation - Rhizobium etli bv. phaseoli IE4803
KEGG pathway rep00633
Organism: Rhizobium etli bv. phaseoli IE4803 (Prokaryotes > Bacteria > Alphaproteobacteria > Rhizobium)
The steps and any description are KEGG's general ones. This genome's genes are matched to them by orthology.
Class: Metabolism > Xenobiotics biodegradation and metabolism

Reactions:
Trinitrotoluene => 4-Hydroxylamino-2,6-dinitrotoluene. Trinitrotoluene + 2 NADPH + 2 H+ <=> 4-Hydroxylamino-2,6-dinitrotoluene + 2 NADP+ + H2O (R08014, EC 1.-.-.-). Catalysed by N-ethylmaleimide reductase: IE4803_CH03208.
Trinitrotoluene => 4-Hydroxylamino-2,6-dinitrotoluene. Trinitrotoluene + 2 NADH + 2 H+ <=> 4-Hydroxylamino-2,6-dinitrotoluene + 2 NAD+ + H2O (R08017, EC 1.-.-.-). Catalysed by N-ethylmaleimide reductase: IE4803_CH03208.
Trinitrotoluene => 2-Hydroxylamino-4,6-dinitrotoluene. Trinitrotoluene + 2 NADH + 2 H+ <=> 2-Hydroxylamino-4,6-dinitrotoluene + 2 NAD+ + H2O (R08042, EC 1.-.-.-). Catalysed by N-ethylmaleimide reductase: IE4803_CH03208.
